699035.5.PATRIC.KEGGprot.bhi (csbl/cdifficile_diet_interactions): Nitrogen metabolism
Organism: an organism or community that the file does not name
7 reactions and 21 genes.
The model file names no subsystems; reactions are grouped by the subsystem or pathway that their identifiers have in BiGG, VMH, KEGG or MetaCyc, so a group may be only a fragment of its pathway.
The model names genes by KEGG entries, such as ceu:A7L45_06260. These are probably homologs, not this organism's own genes.

- N2 + 16 H2O + 16 ATP + 8 Reducedferredoxin <=> H2 + 16 ADP + 16 Phosphate + 2 NH3 + 6 H+ + 8 Oxidizedferredoxin in the cytosol. reduced ferredoxin:dinitrogen oxidoreductase (ATP-hydrolysing) (EC 1.18.6.1), encoded by ceu:A7L45_06260 or mzi:HWN40_01995 or roc:HF520_04235 or ava:Ava_4029.
- 7 H+ + Nitrite + 6 Reducedferredoxin <=> 2 H2O + NH3 + 6 Oxidizedferredoxin in the cytosol. Ferredoxin--Nitrite Reductase (EC 1.7.7.1), encoded by cdf:CD630_24310.
- Carbamate + ATP <=> ADP + Carbamoylphosphate in the cytosol. ATP:carbamate phosphotransferase (EC 2.7.2.2), encoded by cdf:CD630_35910 or cdf:CD630_35890 or cdc:CD196_3382 or haxi:HAALTHF_04080n or cdf:CD630_35880 or ctc:CTC_01706.
- R-CN + 2 H2O <=> NH3 + Carboxylic acid in the cytosol. Nitrile aminohydrolase (EC 3.5.5.1, 3.5.5.2, 3.5.5.5), encoded by cdf:CD630_28420 or lrs:PX52LOC_04805.
- Hydroxylamine + NADH + 2 H+ => H2O + NAD + NH3 in the cytosol. Hydroxylamine Reductase (Nadh) (EC 1.7.1.10, 1.7.99.1), encoded by cdf:CD630_21680.
- Ethylnitronate + O2 + H+ + FMNH2 <=> H2O + FMN + Acetaldehyde + Nitrite in the cytosol. ethylnitronate:oxygen 2-oxidoreductase (nitrite-forming) (EC 1.13.12.16), encoded by pdc:CDIF630_02349 or amij:EQM06_11510 or llg:44548918_01433.
- Nitrite + 3 NADH + 4 H+ => NH4OH + H2O + 3 NAD in the cytosol. ammonium-hydroxide:NADP+ oxidoreductase (EC 1.7.1.4), encoded by drt:Dret_1495 or ctc:CTC_02521 or fva:FV113G1_06790 or cbj:H04402_01403.

Genes: ceu:A7L45_06260, mzi:HWN40_01995, roc:HF520_04235, ava:Ava_4029, drt:Dret_1495, ctc:CTC_02521, fva:FV113G1_06790, cbj:H04402_01403, cdf:CD630_35910, cdf:CD630_35890, cdc:CD196_3382, haxi:HAALTHF_04080n, cdf:CD630_35880, ctc:CTC_01706, cdf:CD630_28420, lrs:PX52LOC_04805, cdf:CD630_21680, pdc:CDIF630_02349, amij:EQM06_11510, llg:44548918_01433, cdf:CD630_24310